Organism: Saccharomyces cerevisiae
Category: Metabolite Pathway / Metabolic

Summary:
The biosynthesis of cardiolipin (CL) begins in the endoplasmic reticulum. Glycerone phosphate interacts with an NADPH resulting in the release of NADP and glycerol 3-phosphate. Glycerol 3-phosphate reacts with glycerol-3-phosphate O-acyltransferase resulting in the release of 1-acyl-sn-glycerol 3-phosphate (lysophosphatidic acid or LysoPA). The resulting compound reacts with an acyl-CoA via lysophosphatidate acyltransferase, resulting in the release of a phosphatidic acid (PA or 1,2-diacyl-sn-glycerol 3-phosphate). Phosphatidic acid is transported to the mitochondrial outer membrane. Once in, it gets transported into the mitochondrial inner membrane. The phosphatidic acid reacts with cytidine triphosphate through a phosphatidate cytidyltransferase resulting in the release of a CDP-diacylglycerol (CDP-DG). The resulting compound reacts with a glycerol 3-phosphate through a CDP-diacylglycerol-glycerol-3-phosphate 3-phosphatidyltransferase resulting in the release of cytidine monophosphate and phosphatidylglycerophosphate (PGP). PGP reacts with phosphatidylglycerophosphatase GEP4 resulting in the release of phosphatidylglycerol (PG). PG reacts with a CDP-DG through a cardiolipin synthase resulting in the release of CL and cytidine monophosphate. Cardiolipin remodelling begins with the removal of an acyl chain to form 1-monolysocardiolipin (1-MLCL) via the lipase Cld1p. This is followed by the enzyme Taz1p transferring an acyl chain from a phospholipid (e.g. phosphatidylcholine) to reform cardiolipin.

Proteins:
Glycerol-3-phosphate O-acyltransferase 2 (GPT2, P36148); Glycerol-3-phosphate O-acyltransferase 1 (SCT1, P32784); acyl-CoA:lyso-phospholipid acyltransferase (ALE1, Q08548); Probable 1-acyl-sn-glycerol-3-phosphate acyltransferase (SLC1, P33333); Lipase 4 (TGL4, P36165); Lysophosphatidic acid:oleoyl-CoA acyltransferase 1 (LOA1, Q06508); Lipase 5 (TGL5, Q12043); CDP-diacylglycerol--glycerol-3-phosphate 3-phosphatidyltransferase (PGS1, P25578); Phosphatidate cytidylyltransferase, mitochondrial (TAM41, P53230); Phosphatidylglycerophosphatase GEP4, mitochondrial (GEP4, P38812); Protein UPS1, mitochondrial (UPS1, Q05776); Mitochondrial distribution and morphology protein 34 (MDM34, P53083); Phosphatidate cytidylyltransferase (CDS1, P38221); Mitochondrial distribution and morphology protein 35 (MDM35, O60200); Maintenance of mitochondrial morphology protein 1 (MMM1, P41800); Mitochondrial distribution and morphology protein 10 (MDM10, P18409); Mitochondrial distribution and morphology protein 12 (MDM12, Q92328); Cardiolipin synthase (CMP-forming) (CRD1, Q07560); lipase Cldp1 (CENPK1137D_3078, N1P9W4); transacylase Taz1p (CENPK1137D_1833, N1NWI7)

Metabolites:
(2E)-Hexadecenoyl-CoA; 1-MLCL(0:0/16:0/16:0/16:0); 1-palmitoylglycerol 3-phosphate; 2-MLCL(16:0/16:0/16:0/0:0); CDP-DG(10:0/12:0); CDP-DG(15:1(9Z)/27:1(9Z)); CL(10:0/12:0/15:1(9Z)/27:1(9Z)); Coenzyme A; Cytidine monophosphate; Cytidine triphosphate; Glycerol 3-phosphate; Glycerone phosphate; Hydrogen Ion; NADP; NADPH; PA(10:0/12:0); PG(16:0/16:0); PGP(16:0/16:0); Palmityl-CoA; Phosphate; Pyrophosphate; Water

Reactions and transport:
1. Hydrogen Ion + Glycerone phosphate + NADPH => NADP + Glycerol 3-phosphate
2. (2E)-Hexadecenoyl-CoA + Glycerol 3-phosphate => Coenzyme A + 1-palmitoylglycerol 3-phosphate; catalysed by Glycerol-3-phosphate O-acyltransferase (GPT2, SCT1)
3. Palmityl-CoA + 1-palmitoylglycerol 3-phosphate => Coenzyme A + PA(10:0/12:0); catalysed by oleoyl-CoA: lysophosphatidate acyltransferase (LOA1, ALE1, TGL4, SLC1, TGL5)
4. Transport: PA(10:0/12:0) [Endoplasmic Reticulum] => PA(10:0/12:0) [Mitochondrial Outer Membrane]; transporter: ERMES COMPLEX (MMM1, MDM12, MDM10, MDM34)
5. Transport: PA(10:0/12:0) [Mitochondrial Outer Membrane] => PA(10:0/12:0) [Inner Membrane]; transporter: Ups1/Mdm35p heterodimer (UPS1, MDM35)
6. PA(10:0/12:0) + Cytidine triphosphate + Hydrogen Ion => CDP-DG(10:0/12:0) + Pyrophosphate; catalysed by Phosphatidate cytidylyltransferase (CDS1, TAM41); EC 2.7.7.41
7. CDP-DG(10:0/12:0) + Glycerol 3-phosphate => Cytidine monophosphate + PGP(16:0/16:0) + Hydrogen Ion; catalysed by CDP-diacylglycerol--glycerol-3-phosphate 3-phosphatidyltransferase (PGS1); EC 2.7.8.5
8. Water + PGP(16:0/16:0) => PG(16:0/16:0) + Phosphate; catalysed by Phosphatidylglycerophosphatase GEP4, mitochondrial (GEP4); EC 3.1.3.27
9. PG(16:0/16:0) + CDP-DG(15:1(9Z)/27:1(9Z)) => Cytidine monophosphate + Hydrogen Ion + CL(10:0/12:0/15:1(9Z)/27:1(9Z)); catalysed by Cardiolipin synthase (CMP-forming) (CRD1); EC 2.7.8.41
10. CL(10:0/12:0/15:1(9Z)/27:1(9Z)) => CL(10:0/12:0/15:1(9Z)/27:1(9Z)) (the change is not specified)
11. CL(10:0/12:0/15:1(9Z)/27:1(9Z)) => 1-MLCL(0:0/16:0/16:0/16:0); catalysed by lipase Cldp1 (CENPK1137D_3078)
12. 1-MLCL(0:0/16:0/16:0/16:0) => 2-MLCL(16:0/16:0/16:0/0:0)
13. 2-MLCL(16:0/16:0/16:0/0:0) => 2-MLCL(16:0/16:0/16:0/0:0) (the change is not specified)
14. 2-MLCL(16:0/16:0/16:0/0:0) => CL(10:0/12:0/15:1(9Z)/27:1(9Z)); catalysed by transacylase Taz1p (CENPK1137D_1833)

References:
PMID 8196651, PMID 7961476, PMID 15210723, PMID 7476212, PMID 8789261, PMID 9169874, PMID 11544256, PMID 8196765, PMID 24374639, PMID 7608137, PMID 1332308, PMID 8972579, PMID 8203164

Pathway: Cardiolipin Biosynthesis CL(10:0/12:0/15:1(9Z)/27:1(9Z)) (SMP0003007, PW003805)